One subsystem of AGORA2 Escherichia coli ThroopD, a genome-scale metabolic model of Escherichia coli ThroopD, version 2.01: 11 reactions and 11 genes.

- D-Galactonate → 2-Dehydro-3-deoxy-D-galactonate + Water in the cytosol. galactonate dehydratase (EC 4.2.1.6), encoded by ECTHROOPD_RS22780.
- 2-Dehydro-3-deoxy-D-galactonate + ATP → 2-Dehydro-3-deoxy-D-galactonate 6-phosphate + ADP + proton in the cytosol. 2-dehydro-3-deoxygalactonokinase (EC 2.7.1.58), encoded by ECTHROOPD_RS22790.
- 2-Dehydro-3-deoxy-D-galactonate 6-phosphate ⇌ Glyceraldehyde 3-phosphate + Pyruvate in the cytosol. 2-dehydro-3-deoxy-6-phosphogalactonate aldolase (EC 4.1.2.21), encoded by ECTHROOPD_RS22785.
- D-Tagatose 1,6-biphosphate ⇌ Dihydroxyacetone phosphate + Glyceraldehyde 3-phosphate in the cytosol. Tagatose-bisphosphate aldolase (EC 4.1.2.40), encoded by ECTHROOPD_RS20155.
- Galactitol 1-phosphate + Nicotinamide adenine dinucleotide ⇌ proton + Nicotinamide adenine dinucleotide - reduced + D-Tagatose 6-phosphate in the cytosol. Galactitol-1-phosphate dehydrogenase (EC 1.1.1.251), encoded by ECTHROOPD_RS12725.
- Water + Lactose → D-Galactose + D-glucose in the cytosol. b-galactosidase (EC 3.2.1.23), encoded by ECTHROOPD_RS02145.
- ATP + D-Galactose → ADP + D-galactopyranose 1-phosphate + proton in the cytosol. Galactokinase (EC 2.7.1.6), encoded by ECTHROOPD_RS04135.
- D-galactopyranose 1-phosphate + proton + UTP ⇌ Diphosphate + UDP-D-galactose(2-) in the cytosol. Galactose-1-Phosphate Uridylyltransferase (EC 2.7.7.10, 2.7.7.64), encoded by ECTHROOPD_RS04140.
- UDPglucose ⇌ UDP-D-galactose(2-) in the cytosol. UDPglucose 4-Epimerase (EC 5.1.3.2), encoded by ECTHROOPD_RS04145.
- D-galactopyranose 1-phosphate + UDPglucose ⇌ D-Glucose 1-phosphate + UDP-D-galactose(2-) in the cytosol. UDPglucose-Hexose-1-Phosphate Uridylyltransferase (EC 2.7.7.12), no gene assigned.
- D-Glucose 1-phosphate + proton + UTP ⇌ Diphosphate + UDPglucose in the cytosol. UTP-Glucose-1-Phosphate Uridylyltransferase (EC 2.7.7.9), encoded by ECTHROOPD_RS07290 or ECTHROOPD_RS12490.

Subsystem: Galactose metabolism